One subsystem of Enterobacter-Hormaechei (paromita98/RECONSTRUCTION-OF-GENOME-SCALE-METABOLIC-MODEL), a genome-scale metabolic model of Enterobacter hormaechei: 5 reactions.

1. L-Rhamnofuranose:NAD+ 1-oxidoreductase, EC 1.1.1.173
   NAD + L-Rhamnofuranose <=> H+ + NADH + L-Rhamno-1,4-lactone  (cytosol)

2. L-rhamno-1,4-lactone lactonohydrolase, EC 3.1.1.65
   H2O + L-Rhamno-1,4-lactone <=> H+ + L-Rhamnonate  (cytosol)

3. L-Rhamnonate hydro-lyase, EC 4.2.1.90
   L-Rhamnonate => H2O + 2-Dehydro-3-deoxy-L-rhamnonate  (cytosol)

4. L-fucose:NAD+ 1-oxidoreductase, EC 1.1.1.173
   NAD + L-Fucose <=> H+ + NADH + L-Fucono-1,5-lactone  (cytosol)

5. L-fuconolactone hydrolase, EC 3.1.1.65
   H2O + L-Fucono-1,5-lactone => H+ + L-Fuconate  (cytosol)

Subsystem: L-rhamnose degradation III